One subsystem of AGORA2 Bacillus cereus VD184, a genome-scale metabolic model of Bacillus cereus VD184, version 2.01: 4 reactions and 3 genes.

reaction | equation | compartment | EC | gene rule | PMID
acetyl-CoA:tropine O-acetyltransferase | Acetyl-CoA + Tropine <=> 3-Acetyltropine + Coenzyme A | cytosol | - | WP_016123092.1 | -
acetyl-CoA:pseudotropine O-acetyltransferase | Acetyl-CoA + Pseudotropine <=> Acetylpseudotropine + Coenzyme A | cytosol | - | IKC_RS22060 or WP_000764668.1 | -
acyl-CoA:pseudotropine O-acyltransferase | Acyl coenzyme A + Pseudotropine <=> Coenzyme A + proton + O-Acylpseudotropine | cytosol | - | IKC_RS22060 or WP_000764668.1 | -
acyl-CoA:tropine O-acyltransferase | Acyl coenzyme A + Tropine <=> Coenzyme A + proton + Tropine ester | cytosol | - | WP_016123092.1 | -

Genes: WP_016123092.1, IKC_RS22060, WP_000764668.1

Subsystem: Tropane, piperidine and pyridine alkaloid biosynthesis